One subsystem of AGORA2 Enterobacter cloacae subsp cloacae ENHKU01, a genome-scale metabolic model of Enterobacter cloacae subsp cloacae ENHKU01, version 2.01: 4 reactions and 5 genes.

1. (3S)-3-Hydroxyacyl-CoA:NAD+ oxidoreductase
   (Hydroxymethylphenyl)succinyl-CoA + Nicotinamide adenine dinucleotide <=> Benzoylsuccinyl-CoA + proton + Nicotinamide adenine dinucleotide - reduced  (cytosol)
   Genes: ECENHK_RS15885 or WP_071819768.1 or ECENHK_RS21415

2. 3-Methylbenzaldehyde: NADP+ Oxidoreductase
   3-Methylbenzaldehyde + Water + Nicotinamide adenine dinucleotide phosphate <=> 2 proton + m-toluate + Nicotinamide adenine dinucleotide phosphate - reduced  (cytosol)
   Genes: WP_014885157.1

3. benzaldehyde:NADP+ oxidoreductase
   Benzaldehyde + Water + Nicotinamide adenine dinucleotide phosphate <=> benzoate + 2 proton + Nicotinamide adenine dinucleotide phosphate - reduced  (cytosol)
   Genes: WP_014885157.1

4. 4-Carboxymethyl-4-methylbut-2-en-1,4-olide methylmutase
   4-Methylmuconolactone <=> 3-Methylmuconolactone  (cytosol)
   Genes: WP_014882834.1

Genes: ECENHK_RS15885, WP_071819768.1, ECENHK_RS21415, WP_014885157.1, WP_014882834.1

Subsystem: Toluene degradation